ecModel_batch_improved (Yeast-Species-GEMs, ec_yHMPu5000034710_Kluyveromyces_dobzhanskii_GEM): Oxidative phosphorylation
Organism: an organism that the file does not name
21 reactions and 66 genes.

- ATP [cytoplasm] + H2O [cytoplasm] -> ADP [cytoplasm] + H+ [extracellular] + phosphate [cytoplasm]. ATPase, cytosolic (EC 3.6.1.5, 3.6.3.6), encoded by A0A0A8L6Q5_9SACH.
- diphosphate + H2O -> H+ + 2 phosphate in the cytoplasm. inorganic diphosphatase (EC 3.6.1.1), encoded by A0A0A8L746_9SACH.
- diphosphate + H2O -> H+ + 2 phosphate in the mitochondrion. inorganic diphosphatase (EC 3.6.1.1), encoded by A0A0A8L735_9SACH.
- ATP [cytoplasm] + H+ [cytoplasm] + H2O [cytoplasm] -> ADP [cytoplasm] + 2 H+ [Golgi] + phosphate [cytoplasm]. V-ATPase, Golgi (EC 3.1.-.-, 3.6.3.14), encoded by (A0A0A8L670_9SACH and A0A0A8LBT6_9SACH and A0A0A8LA97_9SACH and A0A0A8L8F3_9SACH and A0A0A8L233_9SACH and A0A0A8L958_9SACH and A0A0A8L2D4_9SACH and A0A0A8LDM9_9SACH and A0A0A8KZT5_9SACH and A0A0A8L2D7_9SACH and A0A0A8LAX2_9SACH and A0A0A8L509_9SACH and A0A0A8L7Z3_9SACH) or (A0A0A8L670_9SACH and A0A0A8LBT6_9SACH and A0A0A8LA97_9SACH and A0A0A8L8F3_9SACH and A0A0A8L233_9SACH and A0A0A8L958_9SACH and A0A0A8L2D4_9SACH and A0A0A8LDM9_9SACH and A0A0A8KZT5_9SACH and A0A0A8LDW6_9SACH and A0A0A8LAX2_9SACH and A0A0A8L509_9SACH and A0A0A8L7Z3_9SACH).
- ATP [cytoplasm] + H+ [cytoplasm] + H2O [cytoplasm] -> ADP [cytoplasm] + 2 H+ [vacuole] + phosphate [cytoplasm]. V-ATPase, vacuole (EC 3.1.-.-, 3.6.3.14), encoded by (A0A0A8L670_9SACH and A0A0A8LBT6_9SACH and A0A0A8LA97_9SACH and A0A0A8L8F3_9SACH and A0A0A8L233_9SACH and A0A0A8L958_9SACH and A0A0A8L2D4_9SACH and A0A0A8LDM9_9SACH and A0A0A8KZT5_9SACH and A0A0A8L2D7_9SACH and A0A0A8LAX2_9SACH and A0A0A8L509_9SACH and A0A0A8L7Z3_9SACH) or (A0A0A8L670_9SACH and A0A0A8LBT6_9SACH and A0A0A8LA97_9SACH and A0A0A8L8F3_9SACH and A0A0A8L233_9SACH and A0A0A8L958_9SACH and A0A0A8L2D4_9SACH and A0A0A8LDM9_9SACH and A0A0A8KZT5_9SACH and A0A0A8LDW6_9SACH and A0A0A8LAX2_9SACH and A0A0A8L509_9SACH and A0A0A8L7Z3_9SACH).
- ADP [mitochondrion] + 3 H+ [cytoplasm] + phosphate [mitochondrion] -> pmet_r_0226 [mitochondrion]. ATP synthase (arm), encoded by (yHMPu5000034710_Kluyveromyces_dobzhanskii@Seq_4324 and A0A0A8L677_9SACH and A0A0A8L0D5_9SACH and A0A0A8LAH3_9SACH and A0A0A8L4S6_9SACH and A0A0A8L4Q6_9SACH and A0A0A8L7P7_9SACH and A0A0A8L125_9SACH and A0A0A8L6N2_9SACH and A0A0A8L763_9SACH and yHMPu5000034710_Kluyveromyces_dobzhanskii@Seq_704 and A0A0A8L628_9SACH and A0A0A8L050_9SACH and A0A0A8L8G7_9SACH and A0A0A8L9F7_9SACH and A0A0A8L7X0_9SACH) or (yHMPu5000034710_Kluyveromyces_dobzhanskii@Seq_4324 and A0A0A8L677_9SACH and A0A0A8L0D5_9SACH and A0A0A8LAH3_9SACH and A0A0A8L4S6_9SACH and A0A0A8L4Q6_9SACH and A0A0A8L7P7_9SACH and A0A0A8L6N2_9SACH and A0A0A8L763_9SACH and yHMPu5000034710_Kluyveromyces_dobzhanskii@Seq_704 and A0A0A8L050_9SACH and A0A0A8L7X0_9SACH) or (yHMPu5000034710_Kluyveromyces_dobzhanskii@Seq_4324 and A0A0A8L677_9SACH and A0A0A8L0D5_9SACH and A0A0A8LAH3_9SACH and A0A0A8L4S6_9SACH and A0A0A8L7P7_9SACH and A0A0A8L6N2_9SACH and A0A0A8L763_9SACH and yHMPu5000034710_Kluyveromyces_dobzhanskii@Seq_704 and A0A0A8L050_9SACH and A0A0A8L7X0_9SACH and A0A0A8L511_9SACH) or (yHMPu5000034710_Kluyveromyces_dobzhanskii@Seq_4324 and A0A0A8L677_9SACH and A0A0A8L0D5_9SACH and A0A0A8LAH3_9SACH and A0A0A8L4S6_9SACH and A0A0A8L4Q6_9SACH and A0A0A8L7P7_9SACH and A0A0A8L125_9SACH and A0A0A8L6N2_9SACH and A0A0A8L763_9SACH and yHMPu5000034710_Kluyveromyces_dobzhanskii@Seq_704 and A0A0A8L628_9SACH and A0A0A8L050_9SACH and A0A0A8L8G7_9SACH and A0A0A8L9F7_9SACH and A0A0A8L7X0_9SACH and yHMPu5000034710_Kluyveromyces_dobzhanskii@Seq_1921) or (yHMPu5000034710_Kluyveromyces_dobzhanskii@Seq_4324 and A0A0A8L677_9SACH and A0A0A8L0D5_9SACH and A0A0A8LAH3_9SACH and A0A0A8L4S6_9SACH and A0A0A8L4Q6_9SACH and A0A0A8L7P7_9SACH and A0A0A8L6N2_9SACH and A0A0A8L763_9SACH and yHMPu5000034710_Kluyveromyces_dobzhanskii@Seq_704 and A0A0A8L050_9SACH and A0A0A8L7X0_9SACH and yHMPu5000034710_Kluyveromyces_dobzhanskii@Seq_1921) or (yHMPu5000034710_Kluyveromyces_dobzhanskii@Seq_4324 and A0A0A8L677_9SACH and A0A0A8L0D5_9SACH and A0A0A8LAH3_9SACH and A0A0A8L4S6_9SACH and A0A0A8L7P7_9SACH and A0A0A8L6N2_9SACH and A0A0A8L763_9SACH and yHMPu5000034710_Kluyveromyces_dobzhanskii@Seq_704 and A0A0A8L050_9SACH and A0A0A8L7X0_9SACH and A0A0A8L511_9SACH and yHMPu5000034710_Kluyveromyces_dobzhanskii@Seq_1921).
- pmet_r_0226 [mitochondrion] + 2.8842e-07 prot_A0A0A8L050 [cytoplasm] + 2.8842e-07 prot_A0A0A8L0D5 [cytoplasm] + 2.8842e-07 prot_A0A0A8L125 [cytoplasm] + 2.8842e-07 prot_A0A0A8L4Q6 [cytoplasm] + 2.8842e-07 prot_A0A0A8L4S6 [cytoplasm] + 2.8842e-07 prot_A0A0A8L628 [cytoplasm] + 2.8842e-07 prot_A0A0A8L677 [cytoplasm] + 2.8842e-07 prot_A0A0A8L6N2 [cytoplasm] + 2.8842e-07 prot_A0A0A8L763 [cytoplasm] + 2.8842e-07 prot_A0A0A8L7P7 [cytoplasm] + 2.8842e-07 prot_A0A0A8L7X0 [cytoplasm] + 2.8842e-07 prot_A0A0A8L8G7 [cytoplasm] + 2.8842e-07 prot_A0A0A8L9F7 [cytoplasm] + 2.8842e-07 prot_A0A0A8LAH3 [cytoplasm] -> ATP [mitochondrion] + 2 H+ [mitochondrion] + H2O [mitochondrion]. ATP synthase (No1), encoded by A0A0A8L677_9SACH and A0A0A8L0D5_9SACH and A0A0A8LAH3_9SACH and A0A0A8L4S6_9SACH and A0A0A8L4Q6_9SACH and A0A0A8L7P7_9SACH and A0A0A8L125_9SACH and A0A0A8L6N2_9SACH and A0A0A8L763_9SACH and A0A0A8L628_9SACH and A0A0A8L050_9SACH and A0A0A8L8G7_9SACH and A0A0A8L9F7_9SACH and A0A0A8L7X0_9SACH.
- pmet_r_0226 [mitochondrion] + 2.8842e-07 prot_A0A0A8L050 [cytoplasm] + 2.8842e-07 prot_A0A0A8L0D5 [cytoplasm] + 2.8842e-07 prot_A0A0A8L4Q6 [cytoplasm] + 2.8842e-07 prot_A0A0A8L4S6 [cytoplasm] + 2.8842e-07 prot_A0A0A8L677 [cytoplasm] + 2.8842e-07 prot_A0A0A8L6N2 [cytoplasm] + 2.8842e-07 prot_A0A0A8L763 [cytoplasm] + 2.8842e-07 prot_A0A0A8L7P7 [cytoplasm] + 2.8842e-07 prot_A0A0A8L7X0 [cytoplasm] + 2.8842e-07 prot_A0A0A8LAH3 [cytoplasm] -> ATP [mitochondrion] + 2 H+ [mitochondrion] + H2O [mitochondrion]. ATP synthase (No2), encoded by A0A0A8L677_9SACH and A0A0A8L0D5_9SACH and A0A0A8LAH3_9SACH and A0A0A8L4S6_9SACH and A0A0A8L4Q6_9SACH and A0A0A8L7P7_9SACH and A0A0A8L6N2_9SACH and A0A0A8L763_9SACH and A0A0A8L050_9SACH and A0A0A8L7X0_9SACH.
- pmet_r_0226 [mitochondrion] + 2.8842e-07 prot_A0A0A8L050 [cytoplasm] + 2.8842e-07 prot_A0A0A8L0D5 [cytoplasm] + 2.8842e-07 prot_A0A0A8L4S6 [cytoplasm] + 2.8842e-07 prot_A0A0A8L677 [cytoplasm] + 2.8842e-07 prot_A0A0A8L6N2 [cytoplasm] + 2.8842e-07 prot_A0A0A8L763 [cytoplasm] + 2.8842e-07 prot_A0A0A8L7P7 [cytoplasm] + 2.8842e-07 prot_A0A0A8L7X0 [cytoplasm] + 2.8842e-07 prot_A0A0A8LAH3 [cytoplasm] + 2.8842e-07 prot_A0A0A8L511 [cytoplasm] -> ATP [mitochondrion] + 2 H+ [mitochondrion] + H2O [mitochondrion]. ATP synthase (No3), encoded by A0A0A8L677_9SACH and A0A0A8L0D5_9SACH and A0A0A8LAH3_9SACH and A0A0A8L4S6_9SACH and A0A0A8L7P7_9SACH and A0A0A8L6N2_9SACH and A0A0A8L763_9SACH and A0A0A8L050_9SACH and A0A0A8L7X0_9SACH and A0A0A8L511_9SACH.
- farnesyl diphosphate [mitochondrion] + ferroheme b [mitochondrion] + H2O [mitochondrion] + 8.4175e-05 prot_A0A0A8L4H8 [cytoplasm] -> diphosphate [mitochondrion] + heme o [mitochondrion]. Heme O synthase (No1), encoded by A0A0A8L4H8_9SACH.
- acetyl-CoA + ACP1 -> acetyl-ACP + CoA in the mitochondrion. acetyl-CoA ACP transacylase, encoded by A0A0A8L5I2_9SACH.
- acetyl-ACP + carboxyacetyl-ACP + H+ -> CO2 + ACP1 + acetoacetyl-ACP in the mitochondrion. B-ketoacyl-ACP synthase (acetoacetyl-ACP) (EC 2.3.1.41), encoded by A0A0A8L202_9SACH and A0A0A8L5I2_9SACH.
- malonyl-CoA + ACP1 -> carboxyacetyl-ACP + CoA in the mitochondrion. malonyl-CoA-ACP transacylase (EC 2.3.1.39), encoded by A0A0A8L5I2_9SACH and A0A0A8L5T1_9SACH.
- carboxyacetyl-ACP + H+ + butanoyl-ACP -> CO2 + ACP1 + 3-oxo-hexanoyl-ACP in the mitochondrion. B-ketoacyl-ACP synthase (3-oxo-hexanoyl-ACP) (EC 2.3.1.41), encoded by A0A0A8L202_9SACH and A0A0A8L5I2_9SACH.
- carboxyacetyl-ACP + H+ + hexanoyl-ACP -> CO2 + ACP1 + 3-oxo-octanoyl-ACP in the mitochondrion. B-ketoacyl-ACP synthase (3-oxo-octanoyl-ACP) (EC 2.3.1.41), encoded by A0A0A8L202_9SACH and A0A0A8L5I2_9SACH.
- carboxyacetyl-ACP + CoA -> malonyl-CoA + ACP1 in the mitochondrion. malonyl-CoA-ACP transacylase (reversible) (EC 2.3.1.39), encoded by A0A0A8L5I2_9SACH and A0A0A8L5T1_9SACH.
- acetyl-ACP + CoA -> acetyl-CoA + ACP1 in the mitochondrion. acetyl-CoA ACP transacylase (reversible), encoded by A0A0A8L5I2_9SACH.
- ferrocytochrome c [mitochondrion] + 1.266 H+ [mitochondrion] + 0.25 oxygen [mitochondrion] -> ferricytochrome c [mitochondrion] + 0.633 H+ [cytoplasm] + 0.5 H2O [mitochondrion]. ferrocytochrome-c:oxygen oxidoreductase (EC 1.9.3.1), encoded by (yHMPu5000034710_Kluyveromyces_dobzhanskii@Seq_820 and A0A0A8LE11_9SACH and A0A0A8LCB0_9SACH and A0A0A8KZZ8_9SACH and A0A0A8L2D0_9SACH and A0A0A8L060_9SACH and A0A0A8LBZ1_9SACH and A0A0A8L248_9SACH and A0A0A8L5W6_9SACH) or (yHMPu5000034710_Kluyveromyces_dobzhanskii@Seq_820 and A0A0A8LE11_9SACH and A0A0A8KZZ8_9SACH and A0A0A8KYW4_9SACH and A0A0A8L1K8_9SACH and A0A0A8LA56_9SACH and A0A0A8LDC0_9SACH and A0A0A8KZ29_9SACH and A0A0A8L1U4_9SACH and A0A0A8LBE3_9SACH) or (yHMPu5000034710_Kluyveromyces_dobzhanskii@Seq_820 and A0A0A8LE11_9SACH and A0A0A8KZZ8_9SACH and A0A0A8KYW4_9SACH and A0A0A8L1K8_9SACH and A0A0A8LA56_9SACH and A0A0A8LDC0_9SACH and A0A0A8L0T6_9SACH and A0A0A8L1U4_9SACH and A0A0A8LBE3_9SACH).
- 2 ferricytochrome c [mitochondrion] + 1.266 H+ [mitochondrion] + ubiquinol-6 [mitochondrion] + 2.6838e-06 prot_A0A0A8KYW4 [cytoplasm] + 2.6838e-06 prot_A0A0A8KYW0 [cytoplasm] + 2.6838e-06 prot_A0A0A8KZL9 [cytoplasm] + 2.6838e-06 prot_A0A0A8L371 [cytoplasm] + 2.6838e-06 prot_A0A0A8L382 [cytoplasm] + 2.6838e-06 prot_A0A0A8L5M8 [cytoplasm] + 2.6838e-06 prot_A0A0A8L7S2 [cytoplasm] -> 2 ferrocytochrome c [mitochondrion] + 2.532 H+ [cytoplasm] + ubiquinone-6 [mitochondrion]. ubiquinol:ferricytochrome c reductase (No1), encoded by A0A0A8L5M8_9SACH and A0A0A8L382_9SACH and A0A0A8L7S2_9SACH and A0A0A8KYW4_9SACH and A0A0A8L371_9SACH and A0A0A8KYW0_9SACH and A0A0A8KZL9_9SACH.
- succinate [mitochondrion] + ubiquinone-6 [mitochondrion] + 1.6633e-06 prot_A0A0A8L3X2 [cytoplasm] + 1.6633e-06 prot_A0A0A8L559 [cytoplasm] + 1.6633e-06 prot_A0A0A8L5G6 [cytoplasm] + 1.6633e-06 prot_A0A0A8LCR6 [cytoplasm] -> fumarate [mitochondrion] + ubiquinol-6 [mitochondrion]. succinate dehydrogenase (ubiquinone-6) (No1), encoded by A0A0A8L559_9SACH and A0A0A8L3X2_9SACH and A0A0A8LCR6_9SACH and A0A0A8L5G6_9SACH.
- fumarate [mitochondrion] + ubiquinol-6 [mitochondrion] + 4.6296e-06 prot_A0A0A8L3X2 [cytoplasm] + 4.6296e-06 prot_A0A0A8L559 [cytoplasm] + 4.6296e-06 prot_A0A0A8L5G6 [cytoplasm] + 4.6296e-06 prot_A0A0A8LCR6 [cytoplasm] -> succinate [mitochondrion] + ubiquinone-6 [mitochondrion]. succinate dehydrogenase (ubiquinone-6) (reversible) (No1), encoded by A0A0A8L559_9SACH and A0A0A8L3X2_9SACH and A0A0A8LCR6_9SACH and A0A0A8L5G6_9SACH.